De Novo Triacylglycerol Biosynthesis TG(i-15:0/16:1(9Z)/20:0) (SMP0085627, PW086646)

Organism: Caenorhabditis elegans
Category: Metabolic

Description
A triglyceride (TG, triacylglycerol, TAG, or triacylglyceride) is an ester derived from glycerol and three fatty acids. Triglycerides are the main constituents of body fat in humans and other animals, as well as vegetable fat (Wikipedia). De novo biosynthesis of triglycerides is also known as the phosphatidic acid pathway. All membrane-localized enzymes are coloured dark green in the image. First, dihydroxyacetone phosphate (or glycerone phosphate) from glycolysis is used by the cytoplasmic enzyme glycerol-3-phosphate dehydrogenase [NAD(+)] to synthesize sn-glycerol 3-phosphate. Second, the mitochondrial outer membrane enzyme glycerol-3-phosphate acyltransferase esterifies an acyl-group to the sn-1 position of sn-glycerol 3-phosphate to form 1-acyl-sn-glycerol 3-phosphate (lysophosphatidic acid or LPA). The next three steps are localized to the endoplasmic reticulum membrane. The enzyme 1-acyl-sn-glycerol-3-phosphate acyltransferase converts LPA into phosphatidic acid (1,2-diacyl-sn-glycerol 3-phosphate) by esterifying an acyl-group to the sn-2 position of the glycerol backbone. Next, phosphatidate phosphatase catalyzes the conversion of phosphatidic acid into diacylglycerol. Last, the enzyme diacylglycerol O-acyltransferase synthesizes triacylglycerol from diacylglycerol and a fatty acyl-CoA.

Reactions
1. NADH + Dihydroxyacetone phosphate + Hydrogen Ion => NAD + Glycerol 3-phosphate; catalysed by Glycerol-3-phosphate dehydrogenase [NAD(+)], cytoplasmic (gpdh-2)
2. Isopentadecanoyl-CoA + Glycerol 3-phosphate => Coenzyme A + LPA(i-15:0/0:0); catalysed by Probable glycerol-3-phosphate acyltransferase, mitochondrial (acl-6)
3. Transport: LPA(i-15:0/0:0) [Mitochondrial Outer Membrane] => LPA(i-15:0/0:0) [Endoplasmic Reticulum Membrane]
4. LPA(i-15:0/0:0) + Palmitoleyl-CoA => Coenzyme A + PA(i-15:0/16:1(9Z)); catalysed by Putative 1-acyl-sn-glycerol-3-phosphate acyltransferase acl-1 (acl-1)
5. Water + PA(i-15:0/16:1(9Z)) => Phosphate + DG(i-15:0/16:1(9Z)/0:0); catalysed by LiPIN (Mammalian lipodystrophy associated) homolog (lpin-1)
6. Eicosanoyl-CoA + DG(i-15:0/16:1(9Z)/0:0) => TG(i-15:0/16:1(9Z)/20:0) + Coenzyme A; catalysed by O-acyltransferase (mboa-2)

Linked pathways
Glycolysis via Dihydroxyacetone phosphate

Proteins
Probable glycerol-3-phosphate dehydrogenase 2 (gpdh-2, P34517); O-acyltransferase (mboa-2, Q9NCE1); LiPIN (Mammalian lipodystrophy associated) homolog (lpin-1, Q9XXT5); Putative 1-acyl-sn-glycerol-3-phosphate acyltransferase acl-1 (acl-1, Q93841); Probable glycerol-3-phosphate acyltransferase, mitochondrial (acl-6, Q22949)

Metabolites
Coenzyme A; DG(i-15:0/16:1(9Z)/0:0); Dihydroxyacetone phosphate; Eicosanoyl-CoA; Glycerol 3-phosphate; Hydrogen Ion; Isopentadecanoyl-CoA; LPA(i-15:0/0:0); NAD; NADH; PA(i-15:0/16:1(9Z)); Palmitoleyl-CoA; Phosphate; TG(i-15:0/16:1(9Z)/20:0); Water